Methane metabolism in Corynebacterium freiburgense DSM 45254
Subsystem of 1121360.3 (emmamglass/ProbioticsAndWomensHealth), a genome-scale metabolic model of Corynebacterium freiburgense DSM 45254. It holds 7 reactions and 7 genes.
The model file names no subsystems; reactions are grouped by the subsystem or pathway that their identifiers have in BiGG, VMH, KEGG or MetaCyc, so a group may be only a fragment of its pathway.
Gene identifiers with a prefix, such as arac:E0W69_001825, appear to be sequence matches in KEGG and can belong to other species.

- CoM-S-S-CoB + Dihydromethanophenazine <=> HTP + Methanophenazine + CoM in the cytosol. Coenzyme B:coenzyme M:methanophenazine oxidoreductase (EC 1.8.98.1), encoded by arac:E0W69_001825.
- NADP + Formate => NADPH + CO2 in the cytosol. Formate dehydrogenase (NADP+) (EC 1.17.1.10, 1.2.1.43), encoded by dpg:DESPIGER_0723.
- Coenzyme F420 + H+ + H2 <=> Reduced coenzyme F420 in the cytosol. Hydrogen:Coenzyme F420 Oxidoreductase (EC 1.12.98.1), encoded by metf:CFE53_03465.
- H4MPT + L-Serine <=> 5,10-Methylenetetrahydromethanopterin + H2O + Glycine in the cytosol. 5,10-methylenetetrahydromethanopterin:glycine hydroxymethyltransferase (EC 2.1.2.-, 2.1.2.1), encoded by caz:CARG_03430.
- Glycerone-phosphate + Glyceraldehyde3-phosphate <=> D-fructose-1,6-bisphosphate in the cytosol. Fructose-Bisphosphate Aldolase, Putative (EC 4.1.2.13), encoded by cmv:CMUST_13625.
- H2O + D-fructose-1,6-bisphosphate <=> Phosphate + D-fructose-6-phosphate in the cytosol. Fructose-1,6-Bisphosphatase, Putative / D-Fructose-1,6-Bisphosphate 1-Phosphohydrolase, Putative / Fbpase, Putative (EC 3.1.3.11), encoded by cef:CE1075.
- ATP + D-fructose-6-phosphate <=> ADP + H+ + D-fructose-1,6-bisphosphate in the cytosol. Phosphofructokinase (EC 2.7.1.11), encoded by cdz:CD31A_1097.

Genes: arac:E0W69_001825, dpg:DESPIGER_0723, metf:CFE53_03465, cef:CE1075, caz:CARG_03430, cmv:CMUST_13625, cdz:CD31A_1097